Pyruvate metabolism in an organism or community that the file does not name
Subsystem of E. coli iJR904 (bioasp/meneco-pp), a genome-scale metabolic model of an organism or community that the file does not name. It holds 3 reactions.
The model file names no subsystems; reactions are grouped by the subsystem or pathway that their identifiers have in BiGG, VMH, KEGG or MetaCyc, so a group may be only a fragment of its pathway.

reaction | equation | compartment | EC | gene rule | PMID
ACKr: Acetate kinase | Acetate + ATP C10H12N5O13P3 <-> ADP C10H12N5O10P2 + Acetyl phosphate | cytosol | 2.7.2.1, 2.7.2.15 | - | -
ACS: Acetyl-CoA synthetase | Acetate + ATP C10H12N5O13P3 + CoA -> Diphosphate + AMP C10H12N5O7P + Acetyl-CoA | cytosol | 6.2.1.1 | - | -
ADHEr: Acetaldehyde dehydrogenase | Acetyl-CoA + 2 H+ + 2 NADH <-> 2 NAD+ + Ethanol + CoA | cytosol | - | - | -